One subsystem of AGORA2 Streptococcus salivarius SK126, a genome-scale metabolic model of Streptococcus salivarius SK126, version 2.01: 60 reactions and 35 genes.

reaction | equation | compartment | EC | gene rule | PMID
R07384 | CMP + 2 H+ + Plasmenylethanolamine <=> 1-Alkenyl-2-acylglycerol + CDP-ethanolamine(1-) | cytosol | - | STRSA0001_RS04140 or WP_002884667.1 | -
CDP-glycerol polyglycerophosphate glycerophosphotransferase | N-Acetyl-beta-D-mannosaminyl-1,4-N-acetyl-D- glucosaminyldiphosphoundecaprenol + 45 CDPglycerol <=> 45 CMP + 45 H+ + Prenol-45n teichoic acid | cytosol | - | - | -
D-alanine-polyphosphoribitol ligase | 45 D-alanine + 45 ATP + Prenol-45n teichoic acid => 45 AMP + 45 H2O + 45 Diphosphate + Prenol-45n teichoic acid-alanine substituted | cytosol | - | STRSA0001_RS05710 and STRSA0001_RS05705 and (STRSA0001_RS05715 or WP_002891149.1) and STRSA0001_RS05720 | -
Teichoic acid D-alanine substituted export | Peptidoglycan polymer (n-1 subunits) + Prenol-45n teichoic acid-alanine substituted <=> glycerol teichoic acid (n=45), linked, D-ala substituted + Undecaprenyl phosphate | cytosol | - | - | -
UDP-N-acetylglucosamine:undecaprenylphosphate N-acetylglucosamine -1-phosphate transferase | UDP-N-acetyl-alpha-D-glucosamine(2-) + Undecaprenyl phosphate => UMP + Undecaprenyl diphospho N-acetyl-glucosamine | cytosol | 2.7.8.33 | STRSA0001_RS00745 | -
Minor teichoic acid synthesis (n=30) | H2O + 30 UDP-N-acetyl-D-galactosamine(2-) + 30 UDPglucose <=> minor teichoic acid (acetylgalactosamine glucose phosphate, n=30) + 30 UDP + 30 UMP | cytosol | - | - | -
phospho-N-acetylmuramoyl-pentapeptide-transferase (gamma-glutamate) | UDP-N-acetylmuramoyl-L-alanyl-gamma-D-glutamyl-L-lysyl-D-alanyl-D-alanine + Undecaprenyl phosphate => Undecaprenyl-diphospho-N-acetylmuramoyl-L-alanyl-gamma-D-glutamyl-L-lysyl-D-alanyl-D-alanine + UMP | cytosol | 2.7.8.13 | STRSA0001_RS04140 or WP_002884667.1 | -
UDP-N-acetylglucosamine-N-acetylmuramyl-(pentapeptide)pyrophosphoryl-undecaprenol N-acetylglucosamine transferase | Undecaprenyl-diphospho-N-acetylmuramoyl-L-alanyl-gamma-D-glutamyl-L-lysyl-D-alanyl-D-alanine + UDP-N-acetyl-alpha-D-glucosamine(2-) => H+ + Undecaprenyl-diphospho-N-acetylmuramoyl-(N-acetylglucosamine)-L-alanyl-gamma-D-glutamyl-L-lysyl-D-alanyl-D-alanine + UDP | cytosol | 2.4.1.227 | STRSA0001_RS02615 or WP_002884072.1 | -
glutamine synthetase (uaaGgla) | ATP + Ammonium + Undecaprenyl-diphospho-N-acetylmuramoyl-(N-acetylglucosamine)-L-alanyl-gamma-D-glutamyl-L-lysyl-D-alanyl-D-alanine => ADP + H+ + phosphate + Undecaprenyl-diphospho-N-acetylmuramoyl-(N-acetylglucosamine)-L-alanyl-D-isoglutaminyl-L-lysyl-D-alanyl-D-alanine | cytosol | 6.3.1.2 | STRSA0001_RS04545 | -
phospho-N-acetylmuramoyl-pentapeptide-transferase (meso-2,6-diaminopimelate) | Undecaprenyl phosphate + UDP-N-acetylmuramoyl-L-alanyl-D-glutamyl-meso-2,6-diaminopimeloyl-D-alanyl-D-alanine => Undecaprenyl-diphospho-N-acetylmuramoyl-L-alanyl-D-glutamyl-meso-2,6-diaminopimeloyl-D-alanyl-D-alanine + UMP | cytosol | 2.7.8.13 | WP_002884667.1 or STRSA0001_RS04140 | -
UDP-N-acetylglucosamine-N-acetylmuramyl-(pentapeptide)pyrophosphoryl-undecaprenol N-acetylglucosamine transferase | UDP-N-acetyl-alpha-D-glucosamine(2-) + Undecaprenyl-diphospho-N-acetylmuramoyl-L-alanyl-D-glutamyl-meso-2,6-diaminopimeloyl-D-alanyl-D-alanine => H+ + Undecaprenyl-diphospho-N-acetylmuramoyl-(N-acetylglucosamine)-L-ala-D-glu-meso-2,6-diaminopimeloyl-D-ala-D-ala + UDP | cytosol | 2.4.1.227 | WP_002884072.1 or STRSA0001_RS02615 | -
glutamine synthetase (uaagmda) | ATP + Ammonium + Undecaprenyl-diphospho-N-acetylmuramoyl-(N-acetylglucosamine)-L-ala-D-glu-meso-2,6-diaminopimeloyl-D-ala-D-ala => ADP + H+ + phosphate + Undecaprenyl-diphospho-N-acetylmuramoyl-(N-acetylglucosamine)-L-alanyl-D-glutaminyl-meso-2,6-diaminopimeloyl-D-alanyl-D-alanine | cytosol | 6.3.1.2 | STRSA0001_RS04545 | -
Peptidoglycan subunit synthesis | Peptidoglycan polymer (n-1 subunits) + H+ + Undecaprenyl-diphospho-N-acetylmuramoyl-(N-acetylglucosamine)-L-ala-D-glu-meso-2,6-diaminopimeloyl-D-ala-D-ala => Peptidoglycan polymer (n subunits) + CO2 + Undecaprenyl diphosphate | cytosol | - | STRSA0001_RS00490 or STRSA0001_RS08160 or STRSA0001_RS00590 | -
undecaprenyl-diphosphatase | H2O + Undecaprenyl diphosphate => H+ + phosphate + Undecaprenyl phosphate | cytosol | 3.6.1.27 | WP_002883622.1 or STRSA0001_RS00760 | -
Teichoic acid glucose substituted export | Peptidoglycan polymer (n-1 subunits) + Prenol-45n teichoic acid-glucose substituted <=> glycerol teichoic acid (n=45), linked, glucose substituted + Undecaprenyl phosphate | cytosol | - | - | -
Teichoic acid unsubstituted export | Peptidoglycan polymer (n-1 subunits) + Prenol-45n teichoic acid <=> glycerol teichoic acid (n=45), linked, unsubstituted + Undecaprenyl phosphate | cytosol | - | - | -
Polyglycerol-phosphate alpha-glucosyltransferase | Prenol-45n teichoic acid + 45 UDPglucose <=> 45 H+ + Prenol-45n teichoic acid-glucose substituted + 45 UDP | cytosol | - | - | -
Ethanolamine ammonia-lyase | Ethanolamine => Acetaldehyde + Ammonium | cytosol | 4.3.1.7 | WP_002886310.1 or STRSA0001_RS01640 | -
glucosamine-1-phosphate N-acetyltransferase | Acetyl-CoA + D-Glucosamine 1-phosphate => N-Acetyl-D-glucosamine 1-phosphate + CoA + H+ | cytosol | 2.3.1.157 | 596322.3.1798_5_4.peg | -
glutamine synthetase (uaaAgld) | ATP + Ammonium + Undecaprenyl-diphospho-N-acetylmuramoyl-(N-acetylglucosamine)-L-alanyl-D-glutamyl-L-lysyl-D-alanyl-D-alanine => ADP + H+ + phosphate + Undecaprenyl-diphospho-N-acetylmuramoyl-(N-acetylglucosamine)-L-alanyl-D-glutaminyl-L-lysyl-D-alanyl-D-alanine | cytosol | 6.3.1.2 | STRSA0001_RS04545 | -
Hexadecanoyl(palmitoyl)-glycerol-3-phosphate O-acyltransferase | Glycerol 3-phosphate + fa6coa,Iso-C16:0 CoA Isohexadecanoyl-CoA <=> 1-hexadecanoyl-sn-glycerol 3-phosphate + CoA | cytosol | - | WP_002886068.1 or (STRSA0001_RS01570 and STRSA0001_RS09275) | -
isoheptadecanoyl-UDP-glucosyltransferase (monoglucosyl) | 1,2-Diisoheptadecanoyl-sn-glycerol + UDPglucose <=> H+ + Monoglucosyl-1,2 diisoheptadecanoylglycerol + UDP | cytosol | - | - | -
isoheptadecanoyl-UDP-glucosyltransferase (diglucosyl) | Monoglucosyl-1,2 diisoheptadecanoylglycerol + UDPglucose <=> Diglucosyl-1,2 diisoheptadecanoylglycerol + H+ + UDP | cytosol | - | - | -
isoheptadecanoyl-lipoteichoic acid synthesis (n=24), linked, unsubstituted | 24 CDPglycerol + Diglucosyl-1,2 diisoheptadecanoylglycerol <=> 24 CMP + 24 H+ + Isoheptadecanoyllipoteichoic acid (n=24), linked, unsubstituted | cytosol | 2.7.8.12 | - | -
Isoheptadecanoyl-lipoteichoic acid synthesis n=24 linked glucose substituted | Isoheptadecanoyllipoteichoic acid (n=24), linked, unsubstituted + 24 UDPglucose <=> 24 H+ + Isoheptadecanoyllipoteichoic acid (n=24), linked, glucose substituted + 24 UDP | cytosol | - | - | -
Isoheptadecanoyl-lipoteichoic acid synthesis n=24 unlinked D-alanine substituted | 24 D-alanine + 24 ATP + Isoheptadecanoyllipoteichoic acid (n=24), linked, unsubstituted => 24 AMP + 24 H2O + Isoheptadecanoyllipoteichoic acid (n=24), linked, D-alanine substituted + 24 Diphosphate | cytosol | - | STRSA0001_RS05720 | -
isoheptadecanoyl-lipoteichoic acid synthesis (n=24), linked, N-acetylglucosamine substituted | Isoheptadecanoyllipoteichoic acid (n=24), linked, unsubstituted + 24 UDP-N-acetyl-alpha-D-glucosamine(2-) <=> 24 H+ + Isoheptadecanoyllipoteichoic acid (n=24), linked, N-acetyl-D-glucosamine + 24 UDP | cytosol | 2.7.8.- | STRSA0001_RS00745 | -
phosphoglucosamine mutase | D-Glucosamine 1-phosphate <=> D-Glucosamine 6-phosphate | cytosol | 5.4.2.10 | 596322.3.446_3.peg | -
Stearoyl-glycerol-3-phosphate O-acyltransferase | Glycerol 3-phosphate + Stearoyl-CoA (n-C18:0CoA) => 1-octadecanoyl-sn-glycerol 3-phosphate + CoA | cytosol | - | WP_002886068.1 or (STRSA0001_RS09275 and STRSA0001_RS01570) | -
Stearoyl-UDP-glucosyltransferase monoglucosyl | 1,2-Diacyl-sn-glycerol (dioctadecanoyl, n-C18:0) + UDPglucose => H+ + Monoglucosyl-1,2 distearoylglycerol + UDP | cytosol | - | - | -
Stearoyl-UDP-glucosyltransferase diglucosyl | Monoglucosyl-1,2 distearoylglycerol + UDPglucose => Diglucosyl-1,2 distearoylglycerol + H+ + UDP | cytosol | - | - | -
stearoyl-lipoteichoic acid synthesis (n=24), linked, unsubstituted | 24 CDPglycerol + Diglucosyl-1,2 distearoylglycerol <=> 24 CMP + 24 H+ + Stearoyllipoteichoic acid (n=24), linked, unsubstituted | cytosol | 2.7.8.12 | - | -
Stearoyl-lipoteichoic acsd synthesis n=24 linked glucose substituted | Stearoyllipoteichoic acid (n=24), linked, unsubstituted + 24 UDPglucose <=> 24 H+ + Stearoyllipoteichoic acid (n=24), linked, glucose substituted + 24 UDP | cytosol | - | - | -
Stearoyl-lipoteichoic acid synthesis n=24 unlinked D-alanine substituted | 24 D-alanine + 24 ATP + Stearoyllipoteichoic acid (n=24), linked, unsubstituted => 24 AMP + 24 H2O + 24 Diphosphate + Stearoyllipoteichoic acid (n=24), linked, D-alanine substituted | cytosol | - | STRSA0001_RS05720 | -
stearoyl-lipoteichoic acid synthesis (n=24), linked, N-acetylglucosamine substituted | Stearoyllipoteichoic acid (n=24), linked, unsubstituted + 24 UDP-N-acetyl-alpha-D-glucosamine(2-) <=> 24 H+ + Stearoyllipoteichoic acid (n=24), linked, N-acetyl-D-glucosamine + 24 UDP | cytosol | 2.7.8.- | STRSA0001_RS00745 | -
Tetradecanoyl-CoA(myristoyl)-glycerol-3-phosphate O-acyltransferase | Glycerol 3-phosphate + Tetradecanoyl-CoA (n-C14:0CoA) <=> 1-tetradecanoyl-sn-glycerol 3-phosphate + CoA | cytosol | - | WP_002886068.1 or (STRSA0001_RS01570 and STRSA0001_RS09275) | -
DTDP-4-Dehydrorhamnose 3, 5-Epimerase | dTDP-4-dehydro-6-deoxy-alpha-D-glucose(2-) => dTDP-4-dehydro-6-deoxy-L-mannose(2-) | cytosol | 5.1.3.13 | STRSA0001_RS02415 or WP_002884062.1 | -
anteisoheptadecanoyl-lipoteichoic acid synthesis (n=24), linked, unsubstituted | 24 CDPglycerol + Diglucosyl-1,2 dianteisoheptadecanoylglycerol <=> Anteisoheptadecanoyllipoteichoic acid (n=24), linked, unsubstituted + 24 CMP + 24 H+ | cytosol | 2.7.8.12 | - | -
Anteisoheptadecanoyl-lipoteichoic acid synthesis n=24 linked glucose substituted | Anteisoheptadecanoyllipoteichoic acid (n=24), linked, unsubstituted + 24 UDPglucose <=> Anteisoheptadecanoyllipoteichoic acid (n=24), linked, glucose substituted + 24 H+ + 24 UDP | cytosol | - | - | -
Anteisoheptadecanoyl-lipoteichoic acid synthesis n=24 unlinked D-alanine substituted | Anteisoheptadecanoyllipoteichoic acid (n=24), linked, unsubstituted + 24 D-alanine + 24 ATP => Anteisoheptadecanoyllipoteichoic acid (n=24), linked, D-alanine substituted + 24 AMP + 24 H2O + 24 Diphosphate | cytosol | - | STRSA0001_RS05720 | -
anteisoheptadecanoyl-lipoteichoic acid synthesis (n=24), linked, N-acetylglucosamine substituted | Anteisoheptadecanoyllipoteichoic acid (n=24), linked, unsubstituted + 24 UDP-N-acetyl-alpha-D-glucosamine(2-) <=> Anteisoheptadecanoyllipoteichoic acid (n=24), linked, N-acetyl-D-glucosamine + 24 H+ + 24 UDP | cytosol | 2.7.8.- | STRSA0001_RS00745 | -
Myristoyl-lipoteichoic acid synthesis n=24 unlinked D-alanine substituted | 24 D-alanine + 24 ATP + Myristoyllipoteichoic acid (n=24), linked, unsubstituted => 24 AMP + 24 H2O + Myristoyllipoteichoic acid (n=24), linked, D-alanine substituted + 24 Diphosphate | cytosol | - | STRSA0001_RS05720 | -
Palmitoyl-lipoteichoic acid synthesis n=24 unlinked D-alanine substituted | 24 D-alanine + 24 ATP + Palmitoyllipoteichoic acid (n=24), linked, unsubstituted => 24 AMP + 24 H2O + Palmitoyllipoteichoic acid (n=24), linked, D-alanine substituted + 24 Diphosphate | cytosol | - | STRSA0001_RS05720 | -
Anteisopentadecanoyl-lipoteichoic acid synthesis n=24 unlinked D-alanine substituted | Anteisopentadecanoyllipoteichoic acid (n=24), linked, unsubstituted + 24 D-alanine + 24 ATP => Anteisopentadecanoyllipoteichoic acid (n=24), linked, D-alanine substituted + 24 AMP + 24 H2O + 24 Diphosphate | cytosol | - | STRSA0001_RS05720 | -
Isotetradecanoyl-lipoteichoic acid synthesis n=24 unlinked D-alanine substituted | 24 D-alanine + 24 ATP + Isotetradecanoyllipoteichoic acid (n=24), linked, unsubstituted => 24 AMP + 24 H2O + Isotetradecanoyllipoteichoic acid (n=24), linked, D-alanine substituted + 24 Diphosphate | cytosol | - | STRSA0001_RS05720 | -
Isopentadecanoyl-lipoteichoic acid synthesis n=24 unlinked D-alanine substituted | 24 D-alanine + 24 ATP + Isopentadecanoyllipoteichoic acid (n=24), linked, unsubstituted => 24 AMP + 24 H2O + Isopentadecanoyllipoteichoic acid (n=24), linked, D-alanine substituted + 24 Diphosphate | cytosol | - | STRSA0001_RS05720 | -
Isohexadecanoyl-lipoteichoic acid synthesis n=24 unlinked D-alanine substituted | 24 D-alanine + 24 ATP + Isohexadecanoyllipoteichoic acid (n=24), linked, unsubstituted => 24 AMP + 24 H2O + Isohexadecanoyllipoteichoic acid (n=24), linked, D-alanine substituted + 24 Diphosphate | cytosol | - | STRSA0001_RS05720 | -
myristoyl-lipoteichoic acid synthesis (n=24), linked, N-acetylglucosamine substituted | Myristoyllipoteichoic acid (n=24), linked, unsubstituted + 24 UDP-N-acetyl-alpha-D-glucosamine(2-) <=> 24 H+ + Myristoyllipoteichoic acid (n=24), linked, N-acetyl-D-glucosamine + 24 UDP | cytosol | 2.7.8.- | STRSA0001_RS00745 | -
palmitoyl-lipoteichoic acid synthesis (n=24), linked, N-acetylglucosamine substituted | Palmitoyllipoteichoic acid (n=24), linked, unsubstituted + 24 UDP-N-acetyl-alpha-D-glucosamine(2-) <=> 24 H+ + Palmitoyllipoteichoic acid (n=24), linked, N-acetyl-D-glucosamine + 24 UDP | cytosol | 2.7.8.- | STRSA0001_RS00745 | -
anteisopentadecanoyl-lipoteichoic acid synthesis (n=24), linked, N-acetylglucosamine substituted | Anteisopentadecanoyllipoteichoic acid (n=24), linked, unsubstituted + 24 UDP-N-acetyl-alpha-D-glucosamine(2-) <=> Anteisopentadecanoyllipoteichoic acid (n=24), linked, N-acetyl-D-glucosamine + 24 H+ + 24 UDP | cytosol | 2.7.8.- | STRSA0001_RS00745 | -
isotetradecanoyl-lipoteichoic acid synthesis (n=24), linked, N-acetylglucosamine substituted | Isotetradecanoyllipoteichoic acid (n=24), linked, unsubstituted + 24 UDP-N-acetyl-alpha-D-glucosamine(2-) <=> 24 H+ + Isotetradecanoyllipoteichoic acid (n=24), linked, N-acetyl-D-glucosamine + 24 UDP | cytosol | 2.7.8.- | STRSA0001_RS00745 | -
isopentadecanoyl-lipoteichoic acid synthesis (n=24), linked, N-acetylglucosamine substituted | Isopentadecanoyllipoteichoic acid (n=24), linked, unsubstituted + 24 UDP-N-acetyl-alpha-D-glucosamine(2-) <=> 24 H+ + Isopentadecanoyllipoteichoic acid (n=24), linked, N-acetyl-D-glucosamine + 24 UDP | cytosol | 2.7.8.- | STRSA0001_RS00745 | -
isohexadecanoyl-lipoteichoic acid synthesis (n=24), linked, N-acetylglucosamine substituted | Isohexadecanoyllipoteichoic acid (n=24), linked, unsubstituted + 24 UDP-N-acetyl-alpha-D-glucosamine(2-) <=> 24 H+ + Isohexadecanoyllipoteichoic acid (n=24), linked, N-acetyl-D-glucosamine + 24 UDP | cytosol | 2.7.8.- | STRSA0001_RS00745 | -
UDP-N-acetylenolpyruvoylglucosamine reductase | H+ + NADPH + UDP-N-acetyl-3-O-(1-carboxyvinyl)-D-glucosamine => NADP+ + UDP-N-acetylmuramate | cytosol | 1.1.1.158 | WP_002885497.1 or STRSA0001_RS03335 or WP_002884319.1 | -
UDP-N-acetylmuramoyl-L-alanine synthetase | L-alanine + ATP + UDP-N-acetylmuramate => ADP + H+ + phosphate + UDP-N-acetylmuramoyl-L-alanine | cytosol | 6.3.2.8 | STRSA0001_RS00450 | -
UDP-N-acetylmuramoyl-L-alanyl-D-glutamate synthetase | ATP + D-Glutamate + UDP-N-acetylmuramoyl-L-alanine => ADP + H+ + phosphate + UDP-N-acetylmuramoyl-L-alanyl-D-glutamate | cytosol | 6.3.2.9 | WP_002884010.1 or STRSA0001_RS02620 | -
UDP-N-acetylmuramoyl-L-alanyl-D-glutamate:L-lysine ligase | ATP + L-lysine + UDP-N-acetylmuramoyl-L-alanyl-D-glutamate <=> ADP + H+ + phosphate + UDP-N-acetylmuramoyl-L-alanyl-alpha-D-glutamyl-L-lysine | cytosol | - | WP_002885624.1 or STRSA0001_RS08325 | -
UDP-N-acetylmuramoyl-L-alanyl-D-glutamyl-meso-2,6-diaminopimelate synthetase | meso-2,6-Diaminoheptanedioate + ATP + UDP-N-acetylmuramoyl-L-alanyl-D-glutamate => ADP + H+ + phosphate + UDP-N-acetylmuramoyl-L-alanyl-D-gamma-glutamyl-meso-2,6-diaminopimelate | cytosol | 6.3.2.13 | WP_002883795.1 | -
UDP-N-acetylmuramoyl-L-alanyl-D-glutamyl-meso-2,6-diaminopimeloyl-D-alanyl-D-alanine synthetase | D-Alanyl-D-alanine + ATP + UDP-N-acetylmuramoyl-L-alanyl-D-gamma-glutamyl-meso-2,6-diaminopimelate => ADP + H+ + phosphate + UDP-N-acetylmuramoyl-L-alanyl-D-glutamyl-meso-2,6-diaminopimeloyl-D-alanyl-D-alanine | cytosol | 6.3.2.15 | - | -
Undecaprenyl diphosphate synthase | Farnesyl diphosphate + 8 Isopentenyl diphosphate => 8 Diphosphate + Undecaprenyl diphosphate | cytosol | 2.5.1.31 | STRSA0001_RS00645 | -

Subsystem: Cell wall biosynthesis